Tryptophan metabolism in Clostridium botulinum A2 str. Kyoto
Subsystem of 536232.3 (emmamglass/PATHGENN), a genome-scale metabolic model of Clostridium botulinum A2 str. Kyoto. It holds 16 reactions and 12 genes.
The model file names no subsystems; reactions are grouped by the subsystem or pathway that their identifiers have in BiGG, VMH, KEGG or MetaCyc, so a group may be only a fragment of its pathway.
Gene identifiers with a prefix, such as mhey:H2LOC_015010, appear to be sequence matches in KEGG and can belong to other species.

- L-Tryptophan + H+ → Tryptamine + CO2 in the cytosol. Aromatic-L-amino-acid decarboxylase (EC 4.1.1.105, 4.1.1.28), encoded by mhey:H2LOC_015010.
- H2O + O2 + Tryptamine → Indoleacetaldehyde + NH3 + H2O2 in the cytosol. Tryptamine:Oxygen Oxidoreductase(Deaminating) (EC 1.4.3.22, 1.4.3.4, 1.4.3.6), encoded by cby:CLM_1349.
- H2O + NAD + Indoleacetaldehyde ⇌ NADH + 2 H+ + Indoleacetate in the cytosol. Indole-3-acetaldehyde:NAD+ oxidoreductase (EC 1.2.1.3), encoded by cby:CLM_1257.
- 5-Hydroxy-L-tryptophan + H+ → Serotonin + CO2 in the cytosol. 5-Hydroxy-L-tryptophan decarboxy-lyase (EC 4.1.1.28), encoded by mhey:H2LOC_015010.
- H2O + O2 + Serotonin → 5-Hydroxyindoleacetaldehyde + NH3 + H2O2 in the cytosol. Serotonin Oxidase (EC 1.4.3.4), encoded by cby:CLM_1349.
- H2O + NAD + 5-Hydroxyindoleacetaldehyde ⇌ 5-Hydroxyindoleacetate + NADH + 2 H+ in the cytosol. 5-Hydroxyindoleacetaldehyde:NAD+ oxidoreductase (EC 1.2.1.3), encoded by cby:CLM_1257.
- Acetyl-CoA + Serotonin → N-Acetylserotonin + CoA + H+ in the cytosol. Acetyl-CoA:aralkylamine N-acetyltransferase (EC 2.3.1.87), encoded by mpl:Mpal_2108.
- 3-Hydroxykynurenamine + O2 → Quinoline-4,8-diol + NH3 + H2O2 in the cytosol. 3-Hydroxykynurenamine:Oxygen Oxidoreductase(Deaminating)(Flavin-Containing) (EC 1.4.3.4), encoded by cby:CLM_1349.
- o-Aminomuconate + H2O → 4-Oxalocrotonate + NH3 in the cytosol. 2-Aminomuconate Aminohydrolase (EC 3.5.99.5), encoded by dja:HY57_09320 or pko:PKOR_08740.
- N-Formylkynurenine + H2O ⇌ L-Kynurenine + Formate + H+ in the cytosol. Arylformamidase (EC 3.5.1.9), encoded by tae:TepiRe1_2099 or gfe:Gferi_13145 or nfn:NFRAN_1400.
- 5-Hydroxy-N-formylkynurenine + H2O ⇌ Formate + H+ + 5-Hydroxykynurenine in the cytosol. Aryl-formylamine amidohydrolase (EC 3.5.1.9), encoded by tae:TepiRe1_2099 or gfe:Gferi_13145 or nfn:NFRAN_1400.
- Formylanthranilate + H2O ⇌ Anthranilate + Formate + H+ in the cytosol. N-Formylanthranilate amidohydrolase (EC 3.5.1.9), encoded by tae:TepiRe1_2099 or gfe:Gferi_13145 or nfn:NFRAN_1400.
- 5-Hydroxykynurenine + H+ → 5-Hydroxykynurenamine + CO2 in the cytosol. 5-Hydroxykynurenamine decarboxy-lyase (EC 4.1.1.28), encoded by mhey:H2LOC_015010.
- 5-Hydroxykynurenamine + O2 → Quinoline-4,6-diol + NH3 + H2O2 in the cytosol. 5-Hydroxykynurenamine:Oxygen Oxidoreductase(Deaminating)(Flavin-Containing) (EC 1.4.3.4), encoded by cby:CLM_1349.
- 2 3-Hydroxyanthranilate + 4 O2 → 2 O2- + Cinnavalininate + 2 H2O2 + 2 H+ in the cytosol. Hydorogen-peroxide:hydrogen-peroxide oxidoreductase (EC 1.11.1.21, 1.11.1.6), encoded by rsa:RSal33209_0845.
- Indole-3-acetamide + H2O → Indoleacetate + NH3 in the cytosol. Indole Acetamide Hydrolase (EC 3.5.1.4), encoded by vei:Veis_0353 or lagg:B0E33_10030.

Genes: mhey:H2LOC_015010, cby:CLM_1349, dja:HY57_09320, pko:PKOR_08740, tae:TepiRe1_2099, gfe:Gferi_13145, nfn:NFRAN_1400, rsa:RSal33209_0845, vei:Veis_0353, lagg:B0E33_10030, mpl:Mpal_2108, cby:CLM_1257